A KEGG organism pathway
Organism: Corynebacterium glutamicum AR1 (Prokaryotes > Bacteria > Actinomycetota > Corynebacterium)
Derived from the reference map by orthology, which does not show that the pathway is active here.

[Reaction sequence 1]
1) D-Glucose 1-phosphate => dTDP-glucose. dTTP + D-Glucose 1-phosphate <=> Diphosphate + dTDP-glucose (R02328, EC 2.7.7.24). Catalysed by glucose-1-phosphate thymidylyltransferase: CGLAR1_02040.
2) dTDP-glucose => dTDP-4-oxo-6-deoxy-D-glucose. dTDP-glucose <=> dTDP-4-oxo-6-deoxy-D-glucose + H2O (R06513, EC 4.2.1.46). Catalysed by dTDP-glucose 4,6-dehydratase: CGLAR1_02050.
3) dTDP-4-oxo-6-deoxy-D-glucose <=> dTDP-4-dehydro-beta-L-rhamnose (R06514, EC 5.1.3.13). Catalysed by dTDP-4-dehydrorhamnose 3,5-epimerase/reductase: CGLAR1_02045.
4) dTDP-4-dehydro-beta-L-rhamnose => dTDP-L-rhamnose. dTDP-L-rhamnose + NADP+ <=> dTDP-4-dehydro-beta-L-rhamnose + NADPH + H+ (R02777, EC 1.1.1.133). Catalysed by dTDP-4-dehydrorhamnose 3,5-epimerase/reductase: CGLAR1_02045.

[Compounds on the reference map, across all species]
D-Glucose 1-phosphate; dTDP-4-dehydro-beta-L-rhamnose; dTDP-glucose; dTDP-6-deoxy-beta-L-talose; dTDP-L-rhamnose; dTDP-4-amino-4,6-dideoxy-D-glucose; dTDP-D-glucuronate; dTDP-3,4-dioxo-2,6-dideoxy-D-glucose; dTDP-D-fucose; dTDP-4-dimethylamino-4,6-dideoxy-5-C-methyl-D-allose; dTDP-4-oxo-5-C-methyl-L-rhamnose; dTDP-4-amino-4,6-dideoxy-5-C-methyl-D-allose; dTDP-4-oxo-6-deoxy-D-glucose; dTDP-3-oxo-6-deoxy-D-glucose; dTDP-3-oxo-4,6-dideoxy-D-glucose; dTDP-3-amino-3,4,6-trideoxy-D-glucose; dTDP-D-desosamine; dTDP-6-deoxy-D-allose; dTDP-3-methyl-4-oxo-2,6-dideoxy-L-allose; dTDP-L-mycarose; Maltol; dTDP-L-megosamine; dTDP-L-olivose; dTDP-L-oleandrose; dTDP-4-oxo-2,6-dideoxy-D-glucose; dTDP-3-amino-3,6-dideoxy-D-glucose; dTDP-4-oxo-6-deoxy-D-allose; dTDP-4-oxo-2,6-dideoxy-L-mannose; dTDP-4-oxo-2,6-dideoxy-D-allose; dTDP-D-mycaminose; dTDP-3-amino-2,3,6-trideoxy-4-keto-D-glucose; dTDP-5-dimethyl-L-lyxose; dTDP-3-oxo-2,6-dideoxy-D-glucose; dTDP-2,6-dideoxy-D-kanosamine; dTDP-D-angolosamine; dTDP-4-oxo-2,3,6-trideoxy-D-glucose; dTDP-4-amino-2,3,4,6-tetradeoxy-D-glucose; dTDP-D-forosamine; dTDP-3-methyl-4-oxo-2,6-dideoxy-D-glucose; dTDP-3-amino-3,6-dideoxy-alpha-D-galactopyranose; dTDP-3-dimethylamino-3,6-dideoxy-alpha-D-galactopyranose; dTDP-3-dehydro-6-deoxy-alpha-D-galactopyranose; dTDP-3-acetamido-3,6-dideoxy-alpha-D-galactopyranose; dTDP-alpha-D-fucofuranose; dTDP-3-O-methyl-4-oxo-2,6-dideoxy-L-mannose; dTDP-3-N,N-dimethylamino-2,3,6-trideoxy-4-keto-D-glucose; dTDP-3-N,N-dimethylamino-4-oxo-2,3,6-trideoxy-L-allose; dTDP-4-hydroxyamino-4,6-dideoxy-alpha-D-glucose; dTDP-4-deoxy-4-thio-alpha-D-digitoxose; dTDP-3-O-methyl-beta-L-rhamnose; dTDP-4-oxo-alpha-D-xylose; dTDP-4-oxo-2-deoxy-alpha-D-pentos-2-ene; dTDP-4-oxo-2-deoxy-beta-L-xylose; dTDP-4-amino-2,4-dideoxy-beta-L-xylose; dTDP-4-methylamino-2,4-dideoxy-beta-L-xylose; dTDP-4-ethylamino-3-O-methyl-2,4-dideoxy-L-threo-pentopyranose; dTDP-3-methyl-4-oxo-alpha-D-ribopyranose; dTDP-madurosamine

This pathway is Polyketide sugar unit biosynthesis - Corynebacterium glutamicum AR1.
KEGG pathway cgq00523
Class: Metabolism > Metabolism of terpenoids and polyketides

[Modules complete in this genome]
  dTDP-L-Rha biosynthesis, Glc-1P => dTDP-L-Rha (M00793)

[Related pathways]
  Novobiocin biosynthesis; Amino sugar and nucleotide sugar metabolism; Streptomycin biosynthesis
